One subsystem of 1496.5988.PATRIC.KEGGprot.bhi (csbl/cdifficile_diet_interactions), a genome-scale metabolic model of an organism or community that the file does not name: 39 reactions.
The model file names no subsystems; reactions are grouped by the subsystem or pathway that their identifiers have in BiGG, VMH, KEGG or MetaCyc, so a group may be only a fragment of its pathway.

reaction | equation | compartment | EC | gene rule | PMID
sodium proton antiporter (H:NA is 1.5) | 3 H+ [extracellular] + 2 Na+ [extracellular] <-> 2 Na+ [cytosol] + 3 H+ [cytosol] | several | - | - | -
manganese transport in via permease (no H+) | Mn2+ [extracellular] <-> Mn2+ [cytosol] | several | - | - | -
Trithionate Reductase | Trithionate [extracellular] + Menaquinol 8 [extracellular] <-> Menaquinone 8 [cytosol] + Sulfite [cytosol] + H2S2O3 [cytosol] | several | - | - | -
Nicotinamide Transport | Nicotinamide [extracellular] <-> Nicotinamide [cytosol] | several | - | - | -
cytosine transport via diffusion (extracellular to periplasm) | Cytosine [extracellular] <-> Cytosine [cytosol] | several | - | - | -
TRANS-RXN0-240.cp | BIOT [extracellular] <-> BIOT [cytosol] | several | - | - | -
L-isoleucine transport via diffusion (extracellular to periplasm) | L-Isoleucine [extracellular] <-> L-Isoleucine [cytosol] | several | - | - | -
Cotransport of L-methionine and H+ | 2 L-Methionine [extracellular] + 2 H+ [extracellular] <-> 2 L-Methionine [cytosol] + 2 H+ [cytosol] | several | - | - | -
Hypoxanthine transport via diffusion (extracellular to periplasm) | HYXN [extracellular] <-> HYXN [cytosol] | several | - | - | -
L-tyrosine transport via diffusion (extracellular to periplasm) | L-Tyrosine [extracellular] <-> L-Tyrosine [cytosol] | several | - | - | -
Chloride/Proton Antiport | 2 Cl- [extracellular] + H+ [extracellular] <-> H+ [cytosol] + 2 Cl- [cytosol] | several | - | - | -
magnesium transport in/out via permease (no H+) | Mg [extracellular] <-> Mg [cytosol] | several | 1.A.35.-.- | - | -
Folate Transport (Plasma Membrane) | Folate [extracellular] <-> Folate [cytosol] | several | - | - | -
L-arginine transport via diffusion (extracellular to periplasm) | L-Arginine [extracellular] <-> L-Arginine [cytosol] | several | - | - | -
sodium independent glutamine/arginine exchange | L-Arginine [extracellular] + L-Glutamine [extracellular] <-> L-Arginine [cytosol] + L-Glutamine [cytosol] | several | - | - | -
nitrite Reductase (Menaquinole-8, periplasm) | H+ [extracellular] + Nitrite [extracellular] + 3 Menaquinol 8 [extracellular] -> 2 H2O [cytosol] + NH3 [cytosol] + 3 Menaquinone 8 [cytosol] | several | - | - | -
Riboflavin permease | Riboflavin [extracellular] <-> Riboflavin [cytosol] | several | - | - | -
RXN0-5267.cp | 4 H+ [extracellular] <-> 4 H+ [cytosol] | several | - | - | -
- | L-Glutamate [extracellular] + L-Proline [extracellular] <-> L-Glutamate [cytosol] + L-Proline [cytosol] | several | - | - | -
Aspartate-glutamate transporter | L-Glutamate [extracellular] + L-Aspartate [extracellular] <-> L-Glutamate [cytosol] + L-Aspartate [cytosol] | several | - | - | -
Pantothenate transport via diffusion (extracellular to periplasm) | PAN [extracellular] <-> PAN [cytosol] | several | - | - | -
L-lysine transport via diffusion (extracellular to periplasm) | L-Lysine [extracellular] <-> L-Lysine [cytosol] | several | - | - | -
tryptophan uptake | L-Tryptophan [extracellular] <-> L-Tryptophan [cytosol] | several | - | - | -
Mannose-6-phosphate transport via phosphate antiport (periplasm) | D-mannose-6-phosphate [extracellular] + 2 Phosphate [extracellular] <-> 2 Phosphate [cytosol] + D-mannose-6-phosphate [cytosol] | several | - | - | -
MAN6P transport in/out via proton symport | D-mannose-6-phosphate [extracellular] + H+ [extracellular] <-> H+ [cytosol] + D-mannose-6-phosphate [cytosol] | several | - | - | -
sucrose transport transport via diffusion (extracellular to periplasm) | Sucrose [extracellular] <-> Sucrose [cytosol] | several | - | - | -
Vitamin B6 Transport (Plasma Membrane) | Pyridoxol [extracellular] <-> Pyridoxol [cytosol] | several | - | - | -
Cotransport of L-leucine and H+ | 2 H+ [extracellular] + 2 L-Leucine [extracellular] <-> 2 H+ [cytosol] + 2 L-Leucine [cytosol] | several | - | - | -
Trans-Rxnbwi-115362.Ce.Maizeexp.Val_Val | L-Valine [extracellular] <-> L-Valine [cytosol] | several | - | - | -
calcium (Ca+2) transport via diffusion (extracellular to periplasm) | Ca2+ [extracellular] <-> Ca2+ [cytosol] | several | - | - | -
Cotransport of L-histidine and H+ | 2 H+ [extracellular] + 2 L-Histidine [extracellular] <-> 2 H+ [cytosol] + 2 L-Histidine [cytosol] | several | - | - | -
Cotransport of L-phenylalanine and H+ | 2 L-Phenylalanine [extracellular] + 2 H+ [extracellular] <-> 2 L-Phenylalanine [cytosol] + 2 H+ [cytosol] | several | - | - | -
cobalt (Co+2) transport via diffusion (extracellular to periplasm) | Co2+ [extracellular] <-> Co2+ [cytosol] | several | - | - | -
Cotransport of L-cysteine and H+ | 2 H+ [extracellular] + 2 L-Cysteine [extracellular] <-> 2 H+ [cytosol] + 2 L-Cysteine [cytosol] | several | - | - | -
Trans-Rxnbwi-115362.Ce.Maizeexp.Asn_Asn | L-Asparagine [extracellular] <-> L-Asparagine [cytosol] | several | - | - | -
Cotransport of L-alanine and H+ | 2 L-Alanine [extracellular] + 2 H+ [extracellular] <-> 2 L-Alanine [cytosol] + 2 H+ [cytosol] | several | - | - | -
Cotransport of L-serine and H+ | 2 L-Serine [extracellular] + 2 H+ [extracellular] <-> 2 L-Serine [cytosol] + 2 H+ [cytosol] | several | - | - | -
Cotransport of L-glycine and H+ | 2 Glycine [extracellular] + 2 H+ [extracellular] <-> 2 Glycine [cytosol] + 2 H+ [cytosol] | several | - | - | -
L-threonine  via sodium symport (periplasm) | L-Threonine [extracellular] + Na+ [extracellular] <-> L-Threonine [cytosol] + Na+ [cytosol] | several | - | - | -

Subsystem: Transport